# Metabolic pathways - Methylobacterium currus (part 1 of 10)
KEGG pathway mee01100
Organism: Methylobacterium currus (Prokaryotes > Bacteria > Alphaproteobacteria > Methylobacterium)
Derived from the reference map by orthology, which does not show that the pathway is active here.
Class: Pathway map

Fatty acid biosynthesis, elongation (module M00083, complete in this genome):
(1) Acetyl-[acyl-carrier protein] + Malonyl-[acyl-carrier protein] <=> Acetoacetyl-[acp]. Acetyl-[acyl-carrier protein] + Malonyl-[acyl-carrier protein] <=> Acetoacetyl-[acp] + CO2 + Acyl-carrier protein (R04355, EC 2.3.1.179, 2.3.1.41). Catalysed by 3-oxoacyl-[acyl-carrier-protein] synthase I: DA075_09015; 3-oxoacyl-[acyl-carrier-protein] synthase II: DA075_09180, DA075_09185, fabF (DA075_15050).
(2) Acetoacetyl-[acp] <=> (3R)-3-Hydroxybutanoyl-[acyl-carrier protein]. (3R)-3-Hydroxybutanoyl-[acyl-carrier protein] + NADP+ <=> Acetoacetyl-[acp] + NADPH + H+ (R04533, EC 1.1.1.100). Catalysed by 3-oxoacyl-[acyl-carrier protein] reductase: DA075_09175, fabG (DA075_15060), DA075_16510, DA075_16995, DA075_32500, DA075_34150.
(3) (3R)-3-Hydroxybutanoyl-[acyl-carrier protein] <=> But-2-enoyl-[acyl-carrier protein]. (3R)-3-Hydroxybutanoyl-[acyl-carrier protein] <=> But-2-enoyl-[acyl-carrier protein] + H2O (R04428, EC 4.2.1.59). Catalysed by 3-hydroxyacyl-[acyl-carrier protein] dehydratase / trans-2-decenoyl-[acyl-carrier protein] isomerase: DA075_09010; 3-hydroxyacyl-[acyl-carrier-protein] dehydratase: fabZ (DA075_02485), DA075_09190.
(4) But-2-enoyl-[acyl-carrier protein] <=> Butyryl-[acp]. Butyryl-[acp] + NAD+ <=> But-2-enoyl-[acyl-carrier protein] + NADH + H+ (R04429, EC 1.3.1.9). Catalysed by enoyl-[acyl-carrier protein] reductase I: DA075_09020, DA075_14300, DA075_20880. Alternatively: Butyryl-[acp] + NADP+ <=> But-2-enoyl-[acyl-carrier protein] + NADPH + H+ (R04430, EC 1.3.1.10). Catalysed by enoyl-[acyl-carrier protein] reductase I: DA075_09020, DA075_14300, DA075_20880.
(5) Butyryl-[acp] + Malonyl-[acyl-carrier protein] <=> 3-Oxohexanoyl-[acp]. Butyryl-[acp] + Malonyl-[acyl-carrier protein] <=> 3-Oxohexanoyl-[acp] + CO2 + Acyl-carrier protein (R04952, EC 2.3.1.179, 2.3.1.41). Catalysed by 3-oxoacyl-[acyl-carrier-protein] synthase I: DA075_09015; 3-oxoacyl-[acyl-carrier-protein] synthase II: DA075_09180, DA075_09185, fabF.
(6) 3-Oxohexanoyl-[acp] <=> (3R)-3-Hydroxyhexanoyl-[acyl-carrier protein]. (3R)-3-Hydroxyhexanoyl-[acyl-carrier protein] + NADP+ <=> 3-Oxohexanoyl-[acp] + NADPH + H+ (R04953, EC 1.1.1.100). Catalysed by 3-oxoacyl-[acyl-carrier protein] reductase: DA075_09175, fabG, DA075_16510, DA075_16995, DA075_32500, DA075_34150.
(7) (3R)-3-Hydroxyhexanoyl-[acyl-carrier protein] <=> trans-Hex-2-enoyl-[acp]. (3R)-3-Hydroxyhexanoyl-[acyl-carrier protein] <=> trans-Hex-2-enoyl-[acp] + H2O (R04954, EC 4.2.1.59). Catalysed by 3-hydroxyacyl-[acyl-carrier protein] dehydratase / trans-2-decenoyl-[acyl-carrier protein] isomerase: DA075_09010; 3-hydroxyacyl-[acyl-carrier-protein] dehydratase: fabZ, DA075_09190.
(8) trans-Hex-2-enoyl-[acp] <=> Hexanoyl-[acp]. Hexanoyl-[acp] + NAD+ <=> trans-Hex-2-enoyl-[acp] + NADH + H+ (R04955, EC 1.3.1.9). Catalysed by enoyl-[acyl-carrier protein] reductase I: DA075_09020, DA075_14300, DA075_20880. Alternatively: Hexanoyl-[acp] + NADP+ <=> trans-Hex-2-enoyl-[acp] + NADPH + H+ (R04956, EC 1.3.1.10). Catalysed by enoyl-[acyl-carrier protein] reductase I: DA075_09020, DA075_14300, DA075_20880.
(9) Hexanoyl-[acp] + Malonyl-[acyl-carrier protein] <=> 3-Oxooctanoyl-[acp]. Hexanoyl-[acp] + Malonyl-[acyl-carrier protein] <=> 3-Oxooctanoyl-[acp] + CO2 + Acyl-carrier protein (R04957, EC 2.3.1.179, 2.3.1.41). Catalysed by 3-oxoacyl-[acyl-carrier-protein] synthase I: DA075_09015; 3-oxoacyl-[acyl-carrier-protein] synthase II: DA075_09180, DA075_09185, fabF.
(10) 3-Oxooctanoyl-[acp] <=> (3R)-3-Hydroxyoctanoyl-[acyl-carrier protein]. (3R)-3-Hydroxyoctanoyl-[acyl-carrier protein] + NADP+ <=> 3-Oxooctanoyl-[acp] + NADPH + H+ (R04536, EC 1.1.1.100). Catalysed by 3-oxoacyl-[acyl-carrier protein] reductase: DA075_09175, fabG, DA075_16510, DA075_16995, DA075_32500, DA075_34150.
(11) (3R)-3-Hydroxyoctanoyl-[acyl-carrier protein] <=> trans-Oct-2-enoyl-[acp]. (3R)-3-Hydroxyoctanoyl-[acyl-carrier protein] <=> trans-Oct-2-enoyl-[acp] + H2O (R04537, EC 4.2.1.59). Catalysed by 3-hydroxyacyl-[acyl-carrier protein] dehydratase / trans-2-decenoyl-[acyl-carrier protein] isomerase: DA075_09010; 3-hydroxyacyl-[acyl-carrier-protein] dehydratase: fabZ, DA075_09190.
(12) trans-Oct-2-enoyl-[acp] <=> Octanoyl-[acp]. Octanoyl-[acp] + NAD+ <=> trans-Oct-2-enoyl-[acp] + NADH + H+ (R04958, EC 1.3.1.9). Catalysed by enoyl-[acyl-carrier protein] reductase I: DA075_09020, DA075_14300, DA075_20880. Alternatively: Octanoyl-[acp] + NADP+ <=> trans-Oct-2-enoyl-[acp] + NADPH + H+ (R04959, EC 1.3.1.10). Catalysed by enoyl-[acyl-carrier protein] reductase I: DA075_09020, DA075_14300, DA075_20880.
(13) Octanoyl-[acp] + Malonyl-[acyl-carrier protein] <=> 3-Oxodecanoyl-[acp]. Octanoyl-[acp] + Malonyl-[acyl-carrier protein] <=> 3-Oxodecanoyl-[acp] + CO2 + Acyl-carrier protein (R04960, EC 2.3.1.179, 2.3.1.41). Catalysed by 3-oxoacyl-[acyl-carrier-protein] synthase I: DA075_09015; 3-oxoacyl-[acyl-carrier-protein] synthase II: DA075_09180, DA075_09185, fabF.
(14) 3-Oxodecanoyl-[acp] <=> (3R)-3-Hydroxydecanoyl-[acyl-carrier protein]. (3R)-3-Hydroxydecanoyl-[acyl-carrier protein] + NADP+ <=> 3-Oxodecanoyl-[acp] + NADPH (R04534, EC 1.1.1.100). Catalysed by 3-oxoacyl-[acyl-carrier protein] reductase: DA075_09175, fabG, DA075_16510, DA075_16995, DA075_32500, DA075_34150.
(15) (3R)-3-Hydroxydecanoyl-[acyl-carrier protein] <=> trans-Dec-2-enoyl-[acp]. (3R)-3-Hydroxydecanoyl-[acyl-carrier protein] <=> trans-Dec-2-enoyl-[acp] + H2O (R04535, EC 4.2.1.59). Catalysed by 3-hydroxyacyl-[acyl-carrier protein] dehydratase / trans-2-decenoyl-[acyl-carrier protein] isomerase: DA075_09010; 3-hydroxyacyl-[acyl-carrier-protein] dehydratase: fabZ, DA075_09190.
(16) trans-Dec-2-enoyl-[acp] <=> Decanoyl-[acp]. Decanoyl-[acp] + NAD+ <=> trans-Dec-2-enoyl-[acp] + NADH + H+ (R04961, EC 1.3.1.9). Catalysed by enoyl-[acyl-carrier protein] reductase I: DA075_09020, DA075_14300, DA075_20880. Alternatively: Decanoyl-[acp] + NADP+ <=> trans-Dec-2-enoyl-[acp] + NADPH + H+ (R04962, EC 1.3.1.10). Catalysed by enoyl-[acyl-carrier protein] reductase I: DA075_09020, DA075_14300, DA075_20880.
(17) Decanoyl-[acp] + Malonyl-[acyl-carrier protein] <=> 3-Oxododecanoyl-[acp]. Decanoyl-[acp] + Malonyl-[acyl-carrier protein] <=> 3-Oxododecanoyl-[acp] + CO2 + Acyl-carrier protein (R04963, EC 2.3.1.179, 2.3.1.41). Catalysed by 3-oxoacyl-[acyl-carrier-protein] synthase I: DA075_09015; 3-oxoacyl-[acyl-carrier-protein] synthase II: DA075_09180, DA075_09185, fabF.
(18) 3-Oxododecanoyl-[acp] <=> (3R)-3-Hydroxydodecanoyl-[acyl-carrier protein]. (3R)-3-Hydroxydodecanoyl-[acyl-carrier protein] + NADP+ <=> 3-Oxododecanoyl-[acp] + NADPH + H+ (R04964, EC 1.1.1.100). Catalysed by 3-oxoacyl-[acyl-carrier protein] reductase: DA075_09175, fabG, DA075_16510, DA075_16995, DA075_32500, DA075_34150.
(19) (3R)-3-Hydroxydodecanoyl-[acyl-carrier protein] <=> trans-Dodec-2-enoyl-[acp]. (3R)-3-Hydroxydodecanoyl-[acyl-carrier protein] <=> trans-Dodec-2-enoyl-[acp] + H2O (R04965, EC 4.2.1.59). Catalysed by 3-hydroxyacyl-[acyl-carrier protein] dehydratase / trans-2-decenoyl-[acyl-carrier protein] isomerase: DA075_09010; 3-hydroxyacyl-[acyl-carrier-protein] dehydratase: fabZ, DA075_09190.
(20) trans-Dodec-2-enoyl-[acp] <=> Dodecanoyl-[acyl-carrier protein]. Dodecanoyl-[acyl-carrier protein] + NAD+ <=> trans-Dodec-2-enoyl-[acp] + NADH + H+ (R04724, EC 1.3.1.9). Catalysed by enoyl-[acyl-carrier protein] reductase I: DA075_09020, DA075_14300, DA075_20880. Alternatively: Dodecanoyl-[acyl-carrier protein] + NADP+ <=> trans-Dodec-2-enoyl-[acp] + NADPH + H+ (R04725, EC 1.3.1.10). Catalysed by enoyl-[acyl-carrier protein] reductase I: DA075_09020, DA075_14300, DA075_20880.
(21) Dodecanoyl-[acyl-carrier protein] + Malonyl-[acyl-carrier protein] <=> 3-Oxotetradecanoyl-[acp]. Dodecanoyl-[acyl-carrier protein] + Malonyl-[acyl-carrier protein] <=> 3-Oxotetradecanoyl-[acp] + CO2 + Acyl-carrier protein (R04726, EC 2.3.1.179, 2.3.1.41). Catalysed by 3-oxoacyl-[acyl-carrier-protein] synthase I: DA075_09015; 3-oxoacyl-[acyl-carrier-protein] synthase II: DA075_09180, DA075_09185, fabF.
(22) 3-Oxotetradecanoyl-[acp] <=> (3R)-3-Hydroxytetradecanoyl-[acyl-carrier protein]. (3R)-3-Hydroxytetradecanoyl-[acyl-carrier protein] + NADP+ <=> 3-Oxotetradecanoyl-[acp] + NADPH + H+ (R04566, EC 1.1.1.100). Catalysed by 3-oxoacyl-[acyl-carrier protein] reductase: DA075_09175, fabG, DA075_16510, DA075_16995, DA075_32500, DA075_34150.
(23) (3R)-3-Hydroxytetradecanoyl-[acyl-carrier protein] <=> trans-Tetradec-2-enoyl-[acp]. (3R)-3-Hydroxytetradecanoyl-[acyl-carrier protein] <=> trans-Tetradec-2-enoyl-[acp] + H2O (R04568, EC 4.2.1.59). Catalysed by 3-hydroxyacyl-[acyl-carrier protein] dehydratase / trans-2-decenoyl-[acyl-carrier protein] isomerase: DA075_09010; 3-hydroxyacyl-[acyl-carrier-protein] dehydratase: fabZ, DA075_09190.
(24) trans-Tetradec-2-enoyl-[acp] <=> Tetradecanoyl-[acp]. Tetradecanoyl-[acp] + NAD+ <=> trans-Tetradec-2-enoyl-[acp] + NADH + H+ (R04966, EC 1.3.1.9). Catalysed by enoyl-[acyl-carrier protein] reductase I: DA075_09020, DA075_14300, DA075_20880. Alternatively: Tetradecanoyl-[acp] + NADP+ <=> trans-Tetradec-2-enoyl-[acp] + NADPH + H+ (R04967, EC 1.3.1.10). Catalysed by enoyl-[acyl-carrier protein] reductase I: DA075_09020, DA075_14300, DA075_20880.
(25) Tetradecanoyl-[acp] + Malonyl-[acyl-carrier protein] <=> 3-Oxohexadecanoyl-[acp]. Tetradecanoyl-[acp] + Malonyl-[acyl-carrier protein] <=> 3-Oxohexadecanoyl-[acp] + CO2 + Acyl-carrier protein (R04968, EC 2.3.1.179, 2.3.1.41). Catalysed by 3-oxoacyl-[acyl-carrier-protein] synthase I: DA075_09015; 3-oxoacyl-[acyl-carrier-protein] synthase II: DA075_09180, DA075_09185, fabF.
(26) 3-Oxohexadecanoyl-[acp] <=> (3R)-3-Hydroxypalmitoyl-[acyl-carrier protein]. (3R)-3-Hydroxypalmitoyl-[acyl-carrier protein] + NADP+ <=> 3-Oxohexadecanoyl-[acp] + NADPH + H+ (R04543, EC 1.1.1.100). Catalysed by 3-oxoacyl-[acyl-carrier protein] reductase: DA075_09175, fabG, DA075_16510, DA075_16995, DA075_32500, DA075_34150.
(27) (3R)-3-Hydroxypalmitoyl-[acyl-carrier protein] <=> trans-Hexadec-2-enoyl-[acp]. (3R)-3-Hydroxypalmitoyl-[acyl-carrier protein] <=> trans-Hexadec-2-enoyl-[acp] + H2O (R04544, EC 4.2.1.59). Catalysed by 3-hydroxyacyl-[acyl-carrier protein] dehydratase / trans-2-decenoyl-[acyl-carrier protein] isomerase: DA075_09010; 3-hydroxyacyl-[acyl-carrier-protein] dehydratase: fabZ, DA075_09190.
(28) trans-Hexadec-2-enoyl-[acp] <=> Hexadecanoyl-[acp]. Hexadecanoyl-[acp] + NAD+ <=> trans-Hexadec-2-enoyl-[acp] + NADH + H+ (R04969, EC 1.3.1.9). Catalysed by enoyl-[acyl-carrier protein] reductase I: DA075_09020, DA075_14300, DA075_20880. Alternatively: Hexadecanoyl-[acp] + NADP+ <=> trans-Hexadec-2-enoyl-[acp] + NADPH + H+ (R04970, EC 1.3.1.10). Catalysed by enoyl-[acyl-carrier protein] reductase I: DA075_09020, DA075_14300, DA075_20880.

beta-Oxidation (module M00087, complete in this genome):
(1) Palmitoyl-CoA <=> trans-Hexadec-2-enoyl-CoA. Palmitoyl-CoA + FAD <=> trans-Hexadec-2-enoyl-CoA + FADH2 (R01279, EC 1.3.8.7, 1.3.8.8). Catalysed by acyl-CoA dehydrogenase: DA075_11755, DA075_13200, DA075_16745, DA075_30635, DA075_32155; long-chain-acyl-CoA dehydrogenase: DA075_30610.
(2) trans-Hexadec-2-enoyl-CoA <=> (S)-3-Hydroxyhexadecanoyl-CoA. (S)-3-Hydroxyhexadecanoyl-CoA <=> trans-Hexadec-2-enoyl-CoA + H2O (R04738, EC 4.2.1.17). Catalysed by enoyl-CoA hydratase: DA075_27565; 3-hydroxyacyl-CoA dehydrogenase / enoyl-CoA hydratase / 3-hydroxybutyryl-CoA epimerase: DA075_10740.
(3) (S)-3-Hydroxyhexadecanoyl-CoA <=> 3-Oxopalmitoyl-CoA. (S)-3-Hydroxyhexadecanoyl-CoA + NAD+ <=> 3-Oxopalmitoyl-CoA + NADH + H+ (R04737, EC 1.1.1.35). Catalysed by 3-hydroxyacyl-CoA dehydrogenase / enoyl-CoA hydratase / 3-hydroxybutyryl-CoA epimerase: DA075_10740; 3-hydroxyacyl-CoA dehydrogenase: DA075_15025.
(4) 3-Oxopalmitoyl-CoA <=> Tetradecanoyl-CoA + Acetyl-CoA. Tetradecanoyl-CoA + Acetyl-CoA <=> CoA + 3-Oxopalmitoyl-CoA (R03991, EC 2.3.1.16). Catalysed by acetyl-CoA acyltransferase: DA075_15030, DA075_30625.
(5) Tetradecanoyl-CoA <=> trans-Tetradec-2-enoyl-CoA. Tetradecanoyl-CoA + FAD <=> trans-Tetradec-2-enoyl-CoA + FADH2 (R03990, EC 1.3.8.7, 1.3.8.8). Catalysed by acyl-CoA dehydrogenase: DA075_11755, DA075_13200, DA075_16745, DA075_30635, DA075_32155; long-chain-acyl-CoA dehydrogenase: DA075_30610.
(6) trans-Tetradec-2-enoyl-CoA <=> (S)-3-Hydroxytetradecanoyl-CoA. (S)-3-Hydroxytetradecanoyl-CoA <=> trans-Tetradec-2-enoyl-CoA + H2O (R04740, EC 4.2.1.17). Catalysed by enoyl-CoA hydratase: DA075_27565; 3-hydroxyacyl-CoA dehydrogenase / enoyl-CoA hydratase / 3-hydroxybutyryl-CoA epimerase: DA075_10740.
(7) (S)-3-Hydroxytetradecanoyl-CoA <=> 3-Oxotetradecanoyl-CoA. (S)-3-Hydroxytetradecanoyl-CoA + NAD+ <=> 3-Oxotetradecanoyl-CoA + NADH (R04739, EC 1.1.1.35). Catalysed by 3-hydroxyacyl-CoA dehydrogenase / enoyl-CoA hydratase / 3-hydroxybutyryl-CoA epimerase: DA075_10740; 3-hydroxyacyl-CoA dehydrogenase: DA075_15025.
(8) 3-Oxotetradecanoyl-CoA <=> Lauroyl-CoA + Acetyl-CoA. Lauroyl-CoA + Acetyl-CoA <=> CoA + 3-Oxotetradecanoyl-CoA (R03858, EC 2.3.1.16). Catalysed by acetyl-CoA acyltransferase: DA075_15030, DA075_30625.
(9) Lauroyl-CoA <=> 2-trans-Dodecenoyl-CoA. Lauroyl-CoA + FAD <=> 2-trans-Dodecenoyl-CoA + FADH2 (R03857, EC 1.3.8.7, 1.3.8.8). Catalysed by acyl-CoA dehydrogenase: DA075_11755, DA075_13200, DA075_16745, DA075_30635, DA075_32155; long-chain-acyl-CoA dehydrogenase: DA075_30610.
(10) 2-trans-Dodecenoyl-CoA <=> (S)-3-Hydroxydodecanoyl-CoA. (S)-3-Hydroxydodecanoyl-CoA <=> 2-trans-Dodecenoyl-CoA + H2O (R04170, EC 4.2.1.17). Catalysed by enoyl-CoA hydratase: DA075_27565; 3-hydroxyacyl-CoA dehydrogenase / enoyl-CoA hydratase / 3-hydroxybutyryl-CoA epimerase: DA075_10740.
(11) (S)-3-Hydroxydodecanoyl-CoA <=> 3-Oxododecanoyl-CoA. (S)-3-Hydroxydodecanoyl-CoA + NAD+ <=> 3-Oxododecanoyl-CoA + NADH + H+ (R04741, EC 1.1.1.35). Catalysed by 3-hydroxyacyl-CoA dehydrogenase / enoyl-CoA hydratase / 3-hydroxybutyryl-CoA epimerase: DA075_10740; 3-hydroxyacyl-CoA dehydrogenase: DA075_15025.
(12) 3-Oxododecanoyl-CoA <=> Decanoyl-CoA + Acetyl-CoA. Decanoyl-CoA + Acetyl-CoA <=> CoA + 3-Oxododecanoyl-CoA (R04742, EC 2.3.1.16). Catalysed by acetyl-CoA acyltransferase: DA075_15030, DA075_30625.
(13) Decanoyl-CoA <=> trans-Dec-2-enoyl-CoA. Decanoyl-CoA + FAD <=> trans-Dec-2-enoyl-CoA + FADH2 (R04754, EC 1.3.8.7, 1.3.8.8). Catalysed by acyl-CoA dehydrogenase: DA075_11755, DA075_13200, DA075_16745, DA075_30635, DA075_32155; long-chain-acyl-CoA dehydrogenase: DA075_30610.
(14) trans-Dec-2-enoyl-CoA <=> (S)-Hydroxydecanoyl-CoA. (S)-Hydroxydecanoyl-CoA <=> trans-Dec-2-enoyl-CoA + H2O (R04744, EC 4.2.1.17). Catalysed by enoyl-CoA hydratase: DA075_27565; 3-hydroxyacyl-CoA dehydrogenase / enoyl-CoA hydratase / 3-hydroxybutyryl-CoA epimerase: DA075_10740.
(15) (S)-Hydroxydecanoyl-CoA <=> 3-Oxodecanoyl-CoA. (S)-Hydroxydecanoyl-CoA + NAD+ <=> 3-Oxodecanoyl-CoA + NADH + H+ (R04743, EC 1.1.1.35). Catalysed by 3-hydroxyacyl-CoA dehydrogenase: DA075_15025.
(16) 3-Oxodecanoyl-CoA <=> Octanoyl-CoA + Acetyl-CoA. Octanoyl-CoA + Acetyl-CoA <=> CoA + 3-Oxodecanoyl-CoA (R03778, EC 2.3.1.16). Catalysed by acetyl-CoA acyltransferase: DA075_15030, DA075_30625.
(17) Octanoyl-CoA <=> trans-Oct-2-enoyl-CoA. Octanoyl-CoA + FAD <=> trans-Oct-2-enoyl-CoA + FADH2 (R03777, EC 1.3.8.7, 1.3.8.8). Catalysed by acyl-CoA dehydrogenase: DA075_11755, DA075_13200, DA075_16745, DA075_30635, DA075_32155; long-chain-acyl-CoA dehydrogenase: DA075_30610.
(18) trans-Oct-2-enoyl-CoA <=> (S)-3-Hydroxyoctanoyl-CoA. (S)-3-Hydroxyoctanoyl-CoA <=> trans-Oct-2-enoyl-CoA + H2O (R04746, EC 4.2.1.17). Catalysed by enoyl-CoA hydratase: DA075_27565; 3-hydroxyacyl-CoA dehydrogenase / enoyl-CoA hydratase / 3-hydroxybutyryl-CoA epimerase: DA075_10740.
(19) (S)-3-Hydroxyoctanoyl-CoA <=> 3-Oxooctanoyl-CoA. (S)-3-Hydroxyoctanoyl-CoA + NAD+ <=> 3-Oxooctanoyl-CoA + NADH + H+ (R04745, EC 1.1.1.35). Catalysed by 3-hydroxyacyl-CoA dehydrogenase / enoyl-CoA hydratase / 3-hydroxybutyryl-CoA epimerase: DA075_10740; 3-hydroxyacyl-CoA dehydrogenase: DA075_15025.
(20) 3-Oxooctanoyl-CoA <=> Hexanoyl-CoA + Acetyl-CoA. Hexanoyl-CoA + Acetyl-CoA <=> CoA + 3-Oxooctanoyl-CoA (R04747, EC 2.3.1.16). Catalysed by acetyl-CoA acyltransferase: DA075_15030, DA075_30625.
(21) Hexanoyl-CoA <=> trans-Hex-2-enoyl-CoA. Hexanoyl-CoA + FAD <=> trans-Hex-2-enoyl-CoA + FADH2 (R04751, EC 1.3.8.1, 1.3.8.7, 1.3.8.8). Catalysed by butyryl-CoA dehydrogenase: DA075_08225; acyl-CoA dehydrogenase: DA075_11755, DA075_13200, DA075_16745, DA075_30635, DA075_32155; long-chain-acyl-CoA dehydrogenase: DA075_30610.
(22) trans-Hex-2-enoyl-CoA <=> (S)-Hydroxyhexanoyl-CoA. (S)-Hydroxyhexanoyl-CoA <=> trans-Hex-2-enoyl-CoA + H2O (R04749, EC 4.2.1.17). Catalysed by enoyl-CoA hydratase: DA075_27565; 3-hydroxyacyl-CoA dehydrogenase / enoyl-CoA hydratase / 3-hydroxybutyryl-CoA epimerase: DA075_10740.
(23) (S)-Hydroxyhexanoyl-CoA <=> 3-Oxohexanoyl-CoA. (S)-Hydroxyhexanoyl-CoA + NAD+ <=> 3-Oxohexanoyl-CoA + NADH + H+ (R04748, EC 1.1.1.35). Catalysed by 3-hydroxyacyl-CoA dehydrogenase / enoyl-CoA hydratase / 3-hydroxybutyryl-CoA epimerase: DA075_10740; 3-hydroxyacyl-CoA dehydrogenase: DA075_15025.
(24) 3-Oxohexanoyl-CoA <=> Butanoyl-CoA + Acetyl-CoA. Acetyl-CoA + Butanoyl-CoA <=> CoA + 3-Oxohexanoyl-CoA (R01177, EC 2.3.1.16, 2.3.1.9). Catalysed by acetyl-CoA C-acetyltransferase: DA075_02695, DA075_02710, DA075_10730, DA075_14420, DA075_15030, DA075_19060, DA075_23330, DA075_30625.
(25) Butanoyl-CoA <=> Crotonoyl-CoA. Butanoyl-CoA + FAD <=> FADH2 + Crotonoyl-CoA (R01175, EC 1.3.8.1, 1.3.8.7). Catalysed by butyryl-CoA dehydrogenase: DA075_08225; acyl-CoA dehydrogenase: DA075_11755, DA075_13200, DA075_16745, DA075_30635, DA075_32155.
(26) Crotonoyl-CoA <=> (S)-3-Hydroxybutanoyl-CoA. (S)-3-Hydroxybutanoyl-CoA <=> Crotonoyl-CoA + H2O (R03026, EC 4.2.1.150, 4.2.1.17). Catalysed by enoyl-CoA hydratase: DA075_27565; short-chain-enoyl-CoA hydratase: DA075_02545; 3-hydroxyacyl-CoA dehydrogenase / enoyl-CoA hydratase / 3-hydroxybutyryl-CoA epimerase: DA075_10740.
(27) (S)-3-Hydroxybutanoyl-CoA <=> Acetoacetyl-CoA. (S)-3-Hydroxybutanoyl-CoA + NAD+ <=> Acetoacetyl-CoA + NADH + H+ (R01975, EC 1.1.1.35). Catalysed by 3-hydroxyacyl-CoA dehydrogenase / enoyl-CoA hydratase / 3-hydroxybutyryl-CoA epimerase: DA075_10740; 3-hydroxyacyl-CoA dehydrogenase: DA075_15025.
(28) Acetoacetyl-CoA <=> Acetyl-CoA. 2 Acetyl-CoA <=> CoA + Acetoacetyl-CoA (R00238, EC 2.3.1.16, 2.3.1.9). Catalysed by acetyl-CoA C-acetyltransferase: DA075_02695, DA075_02710, DA075_10730, DA075_14420, DA075_15030, DA075_19060, DA075_23330, DA075_30625.

Citrate cycle (TCA cycle, Krebs cycle) (module M00009, complete in this genome):
(1) Acetyl-CoA + Oxaloacetate <=> Citrate. Citrate + CoA <=> Acetyl-CoA + H2O + Oxaloacetate (R00351, EC 2.3.3.1). Catalysed by citrate synthase: gltA (DA075_13390), DA075_23620.
(2) Citrate <=> Isocitrate. Citrate <=> cis-Aconitate + H2O (R01325, EC 4.2.1.3). Catalysed by aconitate hydratase: acnA (DA075_31595). Then: Isocitrate <=> cis-Aconitate + H2O (R01900, EC 4.2.1.3). Catalysed by aconitate hydratase: acnA. Alternatively: Citrate <=> Isocitrate (R01324, EC 4.2.1.3). Catalysed by aconitate hydratase: acnA.
(3) Isocitrate <=> 2-Oxoglutarate. Isocitrate + NADP+ <=> Oxalosuccinate + NADPH + H+ (R01899, EC 1.1.1.42). Catalysed by isocitrate dehydrogenase: DA075_01655. Then: Oxalosuccinate <=> 2-Oxoglutarate + CO2 (R00268, EC 1.1.1.42). Catalysed by isocitrate dehydrogenase: DA075_01655. Alternatively: Isocitrate + NADP+ <=> 2-Oxoglutarate + CO2 + NADPH + H+ (R00267, EC 1.1.1.42). Catalysed by isocitrate dehydrogenase: DA075_01655.
(4) 2-Oxoglutarate + Enzyme N6-(lipoyl)lysine => [Dihydrolipoyllysine-residue succinyltransferase] S-succinyldihydrolipoyllysine. 2-Oxoglutarate + Thiamin diphosphate <=> 3-Carboxy-1-hydroxypropyl-ThPP + CO2 (R00621, EC 1.2.4.2). Catalysed by 2-oxoglutarate dehydrogenase E1 component: sucA (DA075_12045). Then: 3-Carboxy-1-hydroxypropyl-ThPP + Enzyme N6-(lipoyl)lysine <=> [Dihydrolipoyllysine-residue succinyltransferase] S-succinyldihydrolipoyllysine + Thiamin diphosphate (R03316, EC 1.2.4.2). Catalysed by 2-oxoglutarate dehydrogenase E1 component: sucA. Alternatively: 2-Oxoglutarate + Enzyme N6-(lipoyl)lysine <=> [Dihydrolipoyllysine-residue succinyltransferase] S-succinyldihydrolipoyllysine + CO2 (R01700, EC 1.2.4.2). Catalysed by 2-oxoglutarate dehydrogenase E1 component: sucA.
(5) [Dihydrolipoyllysine-residue succinyltransferase] S-succinyldihydrolipoyllysine => Succinyl-CoA + Enzyme N6-(dihydrolipoyl)lysine. Succinyl-CoA + Enzyme N6-(dihydrolipoyl)lysine <=> CoA + [Dihydrolipoyllysine-residue succinyltransferase] S-succinyldihydrolipoyllysine (R02570, EC 2.3.1.61). Catalysed by 2-oxoglutarate dehydrogenase E2 component (dihydrolipoamide succinyltransferase): DA075_12040.
(6) Enzyme N6-(dihydrolipoyl)lysine <=> Enzyme N6-(lipoyl)lysine. Enzyme N6-(dihydrolipoyl)lysine + NAD+ <=> Enzyme N6-(lipoyl)lysine + NADH + H+ (R07618, EC 1.8.1.4). Catalysed by dihydrolipoyl dehydrogenase: lpdA (DA075_04155), lpdA (DA075_06270), DA075_12030, lpdA (DA075_15650), DA075_26150.
(7) Succinyl-CoA <=> Succinate. ATP + Succinate + CoA <=> ADP + Orthophosphate + Succinyl-CoA (R00405, EC 6.2.1.5). Catalysed by succinyl-CoA synthetase alpha subunit: DA075_12050; succinyl-CoA synthetase beta subunit: DA075_12055. Alternatively: Succinyl-CoA + Acetate <=> Acetyl-CoA + Succinate (R10343, EC 2.8.3.18). Catalysed by succinyl-CoA:acetate CoA-transferase: DA075_04560.
(8) Succinate <=> Fumarate. Quinone + Succinate <=> Hydroquinone + Fumarate (R02164, EC 1.3.5.1). Catalysed by succinate dehydrogenase flavoprotein subunit: DA075_14845; succinate dehydrogenase iron-sulfur subunit: DA075_14840; succinate dehydrogenase cytochrome b subunit: sdhC (DA075_14855); succinate dehydrogenase membrane anchor subunit: sdhD (DA075_14850).
(9) Fumarate <=> (S)-Malate. (S)-Malate <=> Fumarate + H2O (R01082, EC 4.2.1.2). Catalysed by fumarate hydratase, class I: DA075_02050; fumarate hydratase, class II: fumC (DA075_17795).
(10) (S)-Malate <=> Oxaloacetate. (S)-Malate + NAD+ <=> Oxaloacetate + NADH + H+ (R00342, EC 1.1.1.37). Catalysed by malate dehydrogenase: mdh (DA075_12060). Alternatively: (S)-Malate + Quinone <=> Oxaloacetate + Hydroquinone (R00361, EC 1.1.5.4). Catalysed by malate dehydrogenase (quinone): mqo (DA075_16420).

Pentose phosphate pathway (Pentose phosphate cycle) (module M00004, complete in this genome):
(1) beta-D-Glucose 6-phosphate <=> D-Glucono-1,5-lactone 6-phosphate. beta-D-Glucose 6-phosphate + NADP+ <=> D-Glucono-1,5-lactone 6-phosphate + NADPH + H+ (R02736, EC 1.1.1.363, 1.1.1.49). Catalysed by glucose-6-phosphate 1-dehydrogenase: DA075_05175, zwf (DA075_19580), DA075_26890. Alternatively: beta-D-Glucose 6-phosphate + NAD+ <=> D-Glucono-1,5-lactone 6-phosphate + NADH + H+ (R10907, EC 1.1.1.363). Catalysed by glucose-6-phosphate 1-dehydrogenase: DA075_05175, zwf, DA075_26890.
(2) D-Glucono-1,5-lactone 6-phosphate <=> 6-Phospho-D-gluconate. D-Glucono-1,5-lactone 6-phosphate + H2O <=> 6-Phospho-D-gluconate (R02035, EC 3.1.1.31). Catalysed by 6-phosphogluconolactonase: pgl (DA075_05170).
(3) 6-Phospho-D-gluconate <=> D-Ribulose 5-phosphate. 6-Phospho-D-gluconate + NADP+ <=> D-Ribulose 5-phosphate + CO2 + NADPH + H+ (R01528, EC 1.1.1.44). Catalysed by 6-phosphogluconate dehydrogenase: gnd (DA075_05180). Alternatively: 6-Phospho-D-gluconate + NAD+ <=> D-Ribulose 5-phosphate + CO2 + NADH + H+ (R10221, EC 1.1.1.343). Catalysed by 6-phosphogluconate dehydrogenase: gnd.
(4) D-Ribulose 5-phosphate <=> D-Xylulose 5-phosphate (R01529, EC 5.1.3.1). Catalysed by ribulose-phosphate 3-epimerase: DA075_09785.
(5) From the product of step 3: D-Ribulose 5-phosphate <=> D-Ribose 5-phosphate. D-Ribose 5-phosphate <=> D-Ribulose 5-phosphate (R01056, EC 5.3.1.6). Catalysed by ribose 5-phosphate isomerase A: DA075_21640.
(6) D-Ribose 5-phosphate + D-Xylulose 5-phosphate <=> Sedoheptulose 7-phosphate + D-Glyceraldehyde 3-phosphate. Sedoheptulose 7-phosphate + D-Glyceraldehyde 3-phosphate <=> D-Ribose 5-phosphate + D-Xylulose 5-phosphate (R01641, EC 2.2.1.1). Catalysed by transketolase: DA075_15010, tkt (DA075_25615), DA075_26425, DA075_26430, DA075_31965, DA075_31970.
(7) Sedoheptulose 7-phosphate + D-Glyceraldehyde 3-phosphate <=> D-Erythrose 4-phosphate + D-Fructose 6-phosphate (R08575, EC 2.2.1.2). Catalysed by transaldolase / glucose-6-phosphate isomerase: tal (DA075_05185).
(8) D-Erythrose 4-phosphate + D-Xylulose 5-phosphate <=> D-Fructose 6-phosphate + D-Glyceraldehyde 3-phosphate. D-Fructose 6-phosphate + D-Glyceraldehyde 3-phosphate <=> D-Erythrose 4-phosphate + D-Xylulose 5-phosphate (R01067, EC 2.2.1.1). Catalysed by transketolase: DA075_15010, tkt, DA075_26425, DA075_26430, DA075_31965, DA075_31970.
(9) D-Fructose 6-phosphate <=> alpha-D-Glucose 6-phosphate. alpha-D-Glucose 6-phosphate <=> D-Fructose 6-phosphate (R13199, EC 5.3.1.9). Catalysed by transaldolase / glucose-6-phosphate isomerase: tal.
(10) alpha-D-Glucose 6-phosphate <=> beta-D-Glucose 6-phosphate (R02739, EC 5.3.1.9). Catalysed by transaldolase / glucose-6-phosphate isomerase: tal.

Valine/isoleucine biosynthesis, pyruvate => valine / 2-oxobutanoate => isoleucine (module M00019, complete in this genome):
(1) Pyruvate <=> (S)-2-Acetolactate. (S)-2-Acetolactate + CO2 <=> 2 Pyruvate (R00226, EC 2.2.1.6). Catalysed by acetolactate synthase I/II/III large subunit: DA075_01930, DA075_14140, DA075_20150, DA075_25845, DA075_34060; acetolactate synthase I/III small subunit: DA075_14145.
(2) (S)-2-Acetolactate <=> 3-Hydroxy-3-methyl-2-oxobutanoic acid (R05071, EC 1.1.1.86). Catalysed by ketol-acid reductoisomerase: DA075_32220.
(3) 3-Hydroxy-3-methyl-2-oxobutanoic acid => (R)-2,3-Dihydroxy-3-methylbutanoate. (R)-2,3-Dihydroxy-3-methylbutanoate + NADP+ <=> 3-Hydroxy-3-methyl-2-oxobutanoic acid + NADPH + H+ (R04440, EC 1.1.1.86). Catalysed by ketol-acid reductoisomerase: DA075_32220.
  Alternative to steps 2-3: (S)-2-Acetolactate => (R)-2,3-Dihydroxy-3-methylbutanoate. (R)-2,3-Dihydroxy-3-methylbutanoate + NADP+ <=> (S)-2-Acetolactate + NADPH + H+ (R04439, EC 1.1.1.86). Catalysed by ketol-acid reductoisomerase: DA075_32220.
(4) (R)-2,3-Dihydroxy-3-methylbutanoate <=> 3-Methyl-2-oxobutanoic acid. (R)-2,3-Dihydroxy-3-methylbutanoate <=> 3-Methyl-2-oxobutanoic acid + H2O (R04441, EC 4.2.1.9). Catalysed by dihydroxy-acid dehydratase: DA075_02615, ilvD (DA075_16625), ilvD (DA075_28690).
(5) 3-Methyl-2-oxobutanoic acid <=> L-Valine. L-Valine + 2-Oxoglutarate <=> 3-Methyl-2-oxobutanoic acid + L-Glutamate (R01214, EC 2.6.1.42). Catalysed by branched-chain amino acid aminotransferase: DA075_14770, DA075_15565, DA075_22240, DA075_24980.
(6) New starting compound: 2-Oxobutanoate <=> (S)-2-Aceto-2-hydroxybutanoate. Pyruvate + 2-Oxobutanoate <=> (S)-2-Aceto-2-hydroxybutanoate + CO2 (R08648, EC 2.2.1.6). Catalysed by acetolactate synthase I/II/III large subunit: DA075_01930, DA075_14140, DA075_20150, DA075_25845, DA075_34060; acetolactate synthase I/III small subunit: DA075_14145.
(7) (S)-2-Aceto-2-hydroxybutanoate <=> (R)-3-Hydroxy-3-methyl-2-oxopentanoate (R05069, EC 1.1.1.86). Catalysed by ketol-acid reductoisomerase: DA075_32220.
(8) (R)-3-Hydroxy-3-methyl-2-oxopentanoate => (R)-2,3-Dihydroxy-3-methylpentanoate. (R)-2,3-Dihydroxy-3-methylpentanoate + NADP+ <=> (R)-3-Hydroxy-3-methyl-2-oxopentanoate + NADPH + H+ (R05068, EC 1.1.1.86). Catalysed by ketol-acid reductoisomerase: DA075_32220.
(9) (R)-2,3-Dihydroxy-3-methylpentanoate <=> (S)-3-Methyl-2-oxopentanoic acid. (R)-2,3-Dihydroxy-3-methylpentanoate <=> (S)-3-Methyl-2-oxopentanoic acid + H2O (R05070, EC 4.2.1.9). Catalysed by dihydroxy-acid dehydratase: DA075_02615, ilvD.
(10) (S)-3-Methyl-2-oxopentanoic acid <=> L-Isoleucine. L-Isoleucine + 2-Oxoglutarate <=> (S)-3-Methyl-2-oxopentanoic acid + L-Glutamate (R02199, EC 2.6.1.42). Catalysed by branched-chain amino acid aminotransferase: DA075_14770, DA075_15565, DA075_22240, DA075_24980.

De novo purine biosynthesis, PRPP + glutamine => IMP (module M00048, complete in this genome):
(1) 5-Phospho-alpha-D-ribose 1-diphosphate + L-Glutamine <=> 5-Phosphoribosylamine. 5-Phosphoribosylamine + Diphosphate + L-Glutamate <=> L-Glutamine + 5-Phospho-alpha-D-ribose 1-diphosphate + H2O (R01072, EC 2.4.2.14). Catalysed by amidophosphoribosyltransferase: DA075_29470.
(2) 5-Phosphoribosylamine <=> 5'-Phosphoribosylglycinamide. ATP + 5-Phosphoribosylamine + Glycine <=> ADP + Orthophosphate + 5'-Phosphoribosylglycinamide (R04144, EC 6.3.4.13). Catalysed by phosphoribosylamine---glycine ligase: DA075_22475.
(3) 5'-Phosphoribosylglycinamide <=> 5'-Phosphoribosyl-N-formylglycinamide. 10-Formyltetrahydrofolate + 5'-Phosphoribosylglycinamide <=> Tetrahydrofolate + 5'-Phosphoribosyl-N-formylglycinamide (R04325, EC 2.1.2.2). Catalysed by phosphoribosylglycinamide formyltransferase 1: DA075_29675.
